# Bacterial secretion system - Campylobacter fetus subsp. fetus 04/554
KEGG pathway cft03070
Organism: Campylobacter fetus subsp. fetus 04/554 (Prokaryotes > Bacteria > Campylobacterota > Campylobacter)
The steps and any description are KEGG's general ones. This genome's genes are matched to them by orthology.
Class: Environmental Information Processing > Membrane transport

Gram-negative bacteria secrete a wide range of proteins whose functions include biogenesis of organelles, such as pilli and flagella, nutrient acquisition, virulence, and efflux of drugs and other toxins. Six distinct secretion systems have been shown to mediate protein export through the inner and outer membranes of Gram-negative bacteria. These pathways are highly conserved throughout the Gram-negative bacterial species. In Gram-positive bacteria, secreted proteins are commonly translocated across the single membrane by the Sec pathway or the two-arginine (Tat) pathway.

Genes
  sapF (CFF04554_0457): S-layer protein SapF, type I secretion outer membrane protein [K12340]
  ctsD (CFF04554_0997): transformation system, type II secretion system secretin protein CtsD [K02453]
  ctsF (CFF04554_1001): transformation system, type II secretion system membrane protein CtsF [K02455]
  ctsE (CFF04554_1000): transformation system, type II secretion system ATPase CtsE [K02454; EC 7.4.2.8]
  secD (CFF04554_0736): protein-export membrane protein SecD [K03072]
  secF (CFF04554_0737): protein-export membrane protein SecF [K03074]
  secE (CFF04554_1339): preprotein translocase SecYEG, SecE subunit [K03073]
  secG (CFF04554_1778): preprotein translocase SecYEG, SecG subunit [K03075]
  secY (CFF04554_0052): preprotein translocase SecYEG, SecY subunit [K03076]
  yajC (CFF04554_0735): preprotein translocase subunit YajC [K03210]
  oxaA (CFF04554_0548): 60 kDa inner-membrane protein [K03217]
  secA (CFF04554_0571): preprotein translocase, SecA subunit [K03070; EC 7.4.2.8]
  ftsY (CFF04554_0491): cell division protein FtsY [K03110]
  ffh (CFF04554_1028): signal recognition particle protein [K03106; EC 3.6.5.4]
  CFF04554_1448: Sec-independent protein translocase (TatA/E family protein) [K03116]
  tatB (CFF04554_1146): Sec-independent protein secretion pathway component [K03117]
  tatC (CFF04554_1147): Sec-independent protein secretion pathway component [K03118]
  CFF04554_a0002: hypothetical protein [K03194]
